A KEGG organism pathway
Organism: Photorhabdus laumondii subsp. laumondii DSPV002N (Prokaryotes > Bacteria > Enterobacteria > Photorhabdus)
Projected from a reference pathway through KEGG orthologs, so not all of it need apply to this organism.
Only part of this genome's gene assignments is listed here.

Reaction sequence 1
1) Starch => D-Glucose 1-phosphate. Starch + Orthophosphate <=> Amylose + D-Glucose 1-phosphate (R02111, EC 2.4.1.1). Catalysed by glycogen phosphorylase: A4R40_02305; 4-alpha-glucanotransferase: malQ (A4R40_02300); pullulanase: A4R40_00525.
2) D-Glucose 1-phosphate <=> D-Glucose 6-phosphate (R08639, EC 5.4.2.2). Catalysed by phosphoglucomutase: A4R40_07070.

Further reactions
D-Glucose 1-phosphate => UDP-glucose. UTP + D-Glucose 1-phosphate <=> Diphosphate + UDP-glucose (R00289, EC 2.7.7.9). Catalysed by UTP--glucose-1-phosphate uridylyltransferase: A4R40_12450.
D-Glucose => D-Glucose 6-phosphate. ATP + D-Glucose <=> ADP + D-Glucose 6-phosphate (R00299, EC 2.7.1.2). Catalysed by glucokinase: glk (A4R40_07060).
D-Glucose 6-phosphate <=> D-Fructose 6-phosphate (R00771, EC 5.3.1.9). Catalysed by glucose-6-phosphate isomerase: pgi (A4R40_21695).
alpha,alpha'-Trehalose 6-phosphate => D-Glucose + D-Glucose 6-phosphate. H2O + alpha,alpha'-Trehalose 6-phosphate <=> D-Glucose + D-Glucose 6-phosphate (R00837, EC 3.2.1.122, 3.2.1.93). Catalysed by trehalose-6-phosphate hydrolase: A4R40_16420; maltose-6'-phosphate glucosidase: A4R40_09945.
alpha,alpha-Trehalose => alpha,alpha'-Trehalose 6-phosphate. alpha,alpha-Trehalose + Protein N(pi)-phospho-L-histidine <=> alpha,alpha'-Trehalose 6-phosphate + Protein histidine (R02780, EC 2.7.1.201). Catalysed by sugar PTS system EIIA component: A4R40_06955; trehalose PTS system EIIBC or EIIBCA component: A4R40_16425.
Cellobiose => 6-Phospho-beta-D-glucosyl-(1,4)-D-glucose. Protein N(pi)-phospho-L-histidine + Cellobiose <=> Protein histidine + 6-Phospho-beta-D-glucosyl-(1,4)-D-glucose (R11172, EC 2.7.1.205). Catalysed by cellobiose PTS system EIIA component: A4R40_13730; cellobiose PTS system EIIB component: A4R40_13720; cellobiose PTS system EIIC component: A4R40_13725.
6-Phospho-beta-D-glucosyl-(1,4)-D-glucose => D-Glucose 6-phosphate + D-Glucose. 6-Phospho-beta-D-glucosyl-(1,4)-D-glucose + H2O <=> D-Glucose + D-Glucose 6-phosphate (R00839, EC 3.2.1.86). Catalysed by 6-phospho-beta-glucosidase: A4R40_13735; 6-phospho-beta-glucosidase: A4R40_02890, A4R40_11385.
Maltose => Maltose 6'-phosphate. Protein N(pi)-phospho-L-histidine + Maltose <=> Protein histidine + Maltose 6'-phosphate (R04111, EC 2.7.1.208). Catalysed by sugar PTS system EIIA component: A4R40_06955; maltose/glucose PTS system EIICB component: A4R40_01565, A4R40_09950.
Maltose 6'-phosphate => D-Glucose + D-Glucose 6-phosphate. H2O + Maltose 6'-phosphate <=> D-Glucose + D-Glucose 6-phosphate (R00838, EC 3.2.1.122). Catalysed by maltose-6'-phosphate glucosidase: A4R40_09945.
Maltose => D-Glucose + Amylose. Amylose + n D-Glucose <=> n Maltose (R05196, EC 2.4.1.25). Catalysed by 4-alpha-glucanotransferase: malQ.

The pathway described above: Starch and sucrose metabolism - Photorhabdus laumondii subsp. laumondii DSPV002N
KEGG pathway plum00500
Class: Metabolism > Carbohydrate metabolism

Modules complete in this genome
Glycogen degradation, glycogen => glucose-6P (M00855)
